GCA_000742135.1 (dienerlab/2026_strain_course): chitin degradation II (Vibrio)
Organism: an organism or community that the file does not name
8 reactions and 1 gene.

- H2O + Chitobiose => 2 N-Acetyl-D-glucosamine in the cytosol. chitobiose N-acetylglucosaminohydrolase (EC 3.2.1.52), encoded by KN046818_1_1573.
- H2O + GA2 => LacCer + N-Acetyl-D-chondrosamine in the cytosol. beta-D-Galactosyl-1,4-beta-D-glucosylceramide N-acetylhexosaminohydrolase (EC 3.2.1.52), encoded by KN046818_1_1573.
- H2O + Globoside => N-Acetyl-D-chondrosamine + Trihexosylceramide in the cytosol. Trihexosylceramide N-acetylhexosaminohydrolase (EC 3.2.1.52), encoded by KN046818_1_1573.
- H2O + GM2 => N-Acetyl-D-chondrosamine + GM3 in the cytosol. N-Acetyl-D-galactosaminyl-(N-acetylneuraminyl)-D-galactosyl-D- glucosylceramide N-acetylhexosaminohydrolase (EC 3.2.1.52), encoded by KN046818_1_1573.
- H2O + Chitobiose => 2 N-Acetyl-beta-D-glucosamine in the cytosol. chitobiose N-acetylglucosaminohydrolase (EC 3.2.1.52), encoded by KN046818_1_1573.
- H2O + GA2 => LacCer + N-Acetyl-beta-D-galactosamine in the cytosol. beta-D-Galactosyl-1,4-beta-D-glucosylceramide N-acetylhexosaminohydrolase (EC 3.2.1.52), encoded by KN046818_1_1573.
- H2O + Globoside => Trihexosylceramide + N-Acetyl-beta-D-galactosamine in the cytosol. Trihexosylceramide N-acetylhexosaminohydrolase (EC 3.2.1.52), encoded by KN046818_1_1573.
- H2O + GM2 => GM3 + N-Acetyl-beta-D-galactosamine in the cytosol. N-Acetyl-D-galactosaminyl-(N-acetylneuraminyl)-D-galactosyl-D- glucosylceramide N-acetylhexosaminohydrolase (EC 3.2.1.52), encoded by KN046818_1_1573.